One subsystem of BPE_RA4 (Devlin-Moyer/macaw), a genome-scale metabolic model of an organism or community that the file does not name: 4 reactions and 1 gene.

- Oxygen + 2-Oxoglutarate + Thebaine <=> CO2 + Succinate + Formaldehyde + Neopinone in the system. thebaine,2-oxoglutarate:oxygen oxidoreductase (6-O-demethylating) (EC 1.14.11.31), encoded by BP1954.
- Oxygen + 2-Oxoglutarate + Oripavine <=> CO2 + Succinate + Formaldehyde + Morphinone in the system. Oripavine,2-oxoglutarate:oxygen oxidoreductase (6-O-demethylating) (EC 1.14.11.31), encoded by BP1954.
- Oxygen + 2-Oxoglutarate + Thebaine <=> CO2 + Succinate + Formaldehyde + Oripavine in the system. thebaine,2-oxoglutarate:oxygen oxidoreductase (3-O-demethylating) (EC 1.14.11.32), encoded by BP1954.
- Oxygen + 2-Oxoglutarate + Codeine <=> CO2 + Succinate + Formaldehyde + Morphine in the system. codeine,2-oxoglutarate:oxygen oxidoreductase (3-O-demethylating) (EC 1.14.11.32), encoded by BP1954.

Subsystem: Isoquinoline alkaloid biosynthesis